A KEGG organism pathway
Organism: Lacinutrix sp. WUR7 (Prokaryotes > Bacteria > Bacteroidota > Lacinutrix)
Projected from a reference pathway through KEGG orthologs, so not all of it need apply to this organism.
Only part of this genome's gene assignments is listed here.

Reaction sequence 1 (genes listed for only part of it):
(1) Propanoyl-CoA => (S)-Methylmalonyl-CoA. Reaction R01859.
(2) (S)-Methylmalonyl-CoA <=> (R)-Methylmalonyl-CoA. (R)-Methylmalonyl-CoA <=> (S)-Methylmalonyl-CoA (R02765, EC 5.1.99.1). Catalysed by methylmalonyl-CoA/ethylmalonyl-CoA epimerase: mce (FG167_05235).
(3) (R)-Methylmalonyl-CoA <=> Succinyl-CoA (R00833, EC 5.4.99.2). Catalysed by methylmalonyl-CoA mutase: scpA (FG167_11220).

Further reactions:
Enzyme N6-(dihydrolipoyl)lysine => Enzyme N6-(lipoyl)lysine. Enzyme N6-(dihydrolipoyl)lysine + NAD+ <=> Enzyme N6-(lipoyl)lysine + NADH + H+ (R07618, EC 1.8.1.4). Catalysed by dihydrolipoyl dehydrogenase: lpdA (FG167_15070), lpdA (FG167_16275).

Name of this pathway: Valine, leucine and isoleucine degradation - Lacinutrix sp. WUR7
KEGG pathway lacw00280
Class: Metabolism > Amino acid metabolism
